One subsystem of model_PCC7942_SER_SOLARIS (yazid-hoblos/SOLARIS), a genome-scale metabolic model of an organism or community that the file does not name: 11 reactions and 10 genes.
The model file names no subsystems; reactions are grouped by the subsystem or pathway that their identifiers have in BiGG, VMH, KEGG or MetaCyc, so a group may be only a fragment of its pathway.

- ATP + Alpha-D-Ribose 5-phosphate ⇌ AMP + H+ + 5-Phospho-alpha-D-ribose 1-diphosphate in the cytosol. Phosphoribosylpyrophosphate synthetase (EC 2.7.6.1), encoded by SYNPCC7942_RS10710.
- ATP + 5-Phospho-alpha-D-ribose 1-diphosphate → Diphosphate + 1-(5-Phosphoribosyl)-ATP in the cytosol. ATP phosphoribosyltransferase (EC 2.4.2.17), encoded by SYNPCC7942_RS04060 and SYNPCC7942_RS04205.
- H2O + 1-(5-Phosphoribosyl)-ATP → H+ + Diphosphate + 1-(5-Phosphoribosyl)-AMP in the cytosol. Phosphoribosyl-ATP pyrophosphatase (EC 3.6.1.31), encoded by SYNPCC7942_RS10115.
- H2O + 1-(5-Phosphoribosyl)-AMP → 1-(5-Phosphoribosyl)-5-[(5-phosphoribosylamino)methylideneamino]imidazole-4-carboxamide in the cytosol. Phosphoribosyl-AMP cyclohydrolase (EC 3.5.4.19), encoded by SYNPCC7942_RS10115.
- 1-(5-Phosphoribosyl)-5-[(5-phosphoribosylamino)methylideneamino]imidazole-4-carboxamide → 5-[(5-phospho-1-deoxyribulos-1-ylamino)methylideneamino]-1-(5-phosphoribosyl)imidazole-4-carboxamide in the cytosol. 1-(5-phosphoribosyl)-5-[(5-phosphoribosylamino)methylideneamino)imidazole-4-carboxamide isomerase (EC 5.3.1.16), encoded by SYNPCC7942_RS09280.
- L-Glutamine + 5-[(5-phospho-1-deoxyribulos-1-ylamino)methylideneamino]-1-(5-phosphoribosyl)imidazole-4-carboxamide → 5-Amino-1-(5-Phospho-D-ribosyl)imidazole-4-carboxamide + D-erythro-1-(Imidazol-4-yl)glycerol 3-phosphate + L-Glutamate + H+ in the cytosol. Imidazole-glycerol-3-phosphate synthase (EC 4.1.3.-, 2.4.2.-), encoded by SYNPCC7942_RS10580 and SYNPCC7942_RS07570.
- D-erythro-1-(Imidazol-4-yl)glycerol 3-phosphate → H2O + 3-(Imidazol-4-yl)-2-oxopropyl phosphate in the cytosol. Imidazoleglycerol-phosphate dehydratase (EC 4.2.1.19), encoded by SYNPCC7942_RS00635.
- L-Glutamate + 3-(Imidazol-4-yl)-2-oxopropyl phosphate ⇌ 2-Oxoglutarate + L-Histidinol phosphate in the cytosol. Histidinol-phosphate transaminase (EC 2.6.1.9), encoded by SYNPCC7942_RS05290.
- H2O + L-Histidinol phosphate → L-Histidinol + Phosphate in the cytosol. Histidinol-phosphatase (EC 3.1.3.15), no gene assigned.
- L-Histidinol + Nicotinamide adenine dinucleotide → H+ + L-histidinal + Nicotinamide adenine dinucleotide - reduced in the cytosol. Histidinol dehydrogenase step (Histidinal forming), encoded by SYNPCC7942_RS07765.
- H2O + L-histidinal + Nicotinamide adenine dinucleotide → 2 H+ + L-Histidine + Nicotinamide adenine dinucleotide - reduced in the cytosol. Histidinol dehydrogenase (histidine forming), encoded by SYNPCC7942_RS07765.

Subsystem: Histidine metabolism